Reactions with no subsystem in an organism or community that the file does not name (part 3 of 3)
Subsystem of Methanothermobacter_A_sp_ (MetabioinfomicsLab/Sanguineti_2025_code), a genome-scale metabolic model of an organism or community that the file does not name. It holds 508 reactions and 22 genes.

333. cytochrome P450, CYP711 clan  [SP:A8ITR3_CHLRE] (rxn03572_c0), EC 1.14.14.1
   H2O + DNTP <=> H+ + H2S + Paraoxon  (cytosol)

334. L-cysteine reversible transport via proton symport (rxn09690_c0)
   H+ [extracellular space] + L-Cysteine [extracellular space] <=> H+ [cytosol] + L-Cysteine [cytosol]

335. ATP:(R)-glycerate 3-phosphotransferase (rxn01102_c0), EC 2.7.1.31
   ATP + Glycerate => H+ + ADP + 3-Phosphoglycerate  (cytosol)

336. 3-Phospho-D-glycerate:NAD+ 2-oxidoreductase (rxn01101_c0), EC 1.1.1.95
   NAD + 3-Phosphoglycerate <=> H+ + NADH + 3-Phosphonooxypyruvate  (cytosol)

337. 4-methyl-2-oxopentanoate:NAD+ oxidoreductase (CoA-mehtylpropanoylating) (rxn01207_c0), EC 1.2.1.25
   NAD + CoA + 4MOP => CO2 + NADH + Isovaleryl-CoA  (cytosol)

338. (S)-dihydroorotate:NAD+ oxidoreductase (rxn01361_c0), EC 1.3.1.14, 1.3.3.2
   NAD + S-Dihydroorotate => H+ + NADH + Orotate  (cytosol)

339. (S)-3-methyl-2-oxopentanoate:NAD+ 2-oxidoreductase (CoA-methylbutanoylating) (rxn02269_c0), EC 1.2.1.25
   NAD + CoA + 3MOP => CO2 + NADH + 2-Methylbutyryl-CoA  (cytosol)

340. Octanoyl-CoA:oxygen 2-oxidoreductase (rxn02679_c0), EC 1.3.3.6, 1.3.99.-, 1.3.99.13
   H+ + FAD + Octanoyl-CoA <=> FADH2 + (2E)-Octenoyl-CoA  (cytosol)

341. (S)-Hydroxyoctanoyl-CoA hydro-lyase (rxn03247_c0), EC 4.2.1.17
   (S)-Hydroxyoctanoyl-CoA <=> H2O + (2E)-Octenoyl-CoA  (cytosol)

342. Lauroyl-CoA:(acceptor) 2,3-oxidoreductase (rxn02720_c0), EC 1.3.3.6, 1.3.99.-, 1.3.99.13
   H+ + FAD + Lauroyl-CoA <=> FADH2 + (2E)-Dodecenoyl-CoA  (cytosol)

343. (S)-3-Hydroxydodecanoyl-CoA hydro-lyase (rxn02911_c0), EC 4.2.1.17
   (S)-3-Hydroxydodecanoyl-CoA <=> H2O + (2E)-Dodecenoyl-CoA  (cytosol)

344. S-Adenosyl-L-methionine:uroporphyrin-III C-methyltransferase (rxn02774_c0), EC 1.3.1.76
   NAD + Precorrin 2 => 2 H+ + NADH + Sirohydrochlorin  (cytosol)

345. 2,3,4,5-Tetrahydrodipicolinate:NAD+ oxidoreductase (rxn02928_c0), EC 1.3.1.26, 1.17.1.8
   H+ + NADH + (2S,4S)-4-Hydroxy-2,3,4,5-tetrahydrodipicolinate => H2O + NAD + tetrahydrodipicolinate  (cytosol)

346. diaminopimelate dehydrogenase (rxn10484_c0)
   2 H+ + NH3 + NADPH + tetrahydrodipicolinate <=> NADP + meso-2,6-Diaminopimelate  (cytosol)

347. (S)-3-Hydroxyhexadecanoyl-CoA hydro-lyase (rxn03240_c0), EC 4.2.1.17
   (S)-3-Hydroxyhexadecanoyl-CoA <=> H2O + (2E)-Hexadecenoyl-CoA  (cytosol)

348. acyl-CoA dehydrogenase (hexadecanoyl-CoA) (rxn05732_c0)
   H+ + NADH + (2E)-Hexadecenoyl-CoA => NAD + Palmitoyl-CoA  (cytosol)

349. (S)-Hydroxydecanoyl-CoA hydro-lyase (rxn03245_c0), EC 4.2.1.17
   (S)-Hydroxydecanoyl-CoA <=> H2O + (2E)-Decenoyl-CoA  (cytosol)

350. Decanoyl-CoA:(acceptor) 2,3-oxidoreductase (rxn03253_c0), EC 1.3.3.6, 1.3.99.-, 1.3.99.13
   H+ + FAD + Decanoyl-CoA <=> FADH2 + (2E)-Decenoyl-CoA  (cytosol)

351. (S)-Hydroxyhexanoyl-CoA hydro-lyase (rxn03250_c0), EC 4.2.1.17
   (S)-Hydroxyhexanoyl-CoA <=> H2O + (2E)-Hexenoyl-CoA  (cytosol)

352. Hexanoyl-CoA:(acceptor) 2,3-oxidoreductase (rxn03251_c0), EC 1.3.3.6, 1.3.8.1, 1.3.99.-
   H+ + FAD + Hexanoyl-CoA <=> FADH2 + (2E)-Hexenoyl-CoA  (cytosol)

353. 4-amino-4-deoxychorismate pyruvate-lyase (rxn03841_c0), EC 4.1.3.38
   ADC => Pyruvate + H+ + ABEE  (cytosol)

354. 4-Aminobenzoate mitochondrial transport via symport (rxn10421_c0)
   H+ [extracellular space] + ABEE [extracellular space] <=> H+ [cytosol] + ABEE [cytosol]

355. coproporphyrinogen-III:S-adenosyl-L-methionine oxidoreductase(decarboxylating) (rxn04704_c0), EC 1.3.99.22, 1.3.98.3
   2 S-Adenosyl-L-methionine + CoproporphyrinogenIII => 2 CO2 + 2 L-Methionine + ProtoporphyrinogenIX + 2 5'-Deoxyadenosine  (cytosol)

356. L-methionine methanethiol-lyase (deaminating;2-oxobutanoate-forming) (rxn00456_c0), EC 4.4.1.11
   H2O + L-Methionine => NH3 + 2-Oxobutyrate + MTTL  (cytosol)

357. L-methionine reversible transport via proton symport (rxn09672_c0)
   H+ [extracellular space] + L-Methionine [extracellular space] <=> H+ [cytosol] + L-Methionine [cytosol]

358. 5-deoxyadenosine phosphorylase (rxn39250_c0)
   Phosphate + 5'-Deoxyadenosine => 5-Deoxyribose-1-phosphate + Adenine  (cytosol)

359. Branched chain amino acid:H+ symporter (Leucine) (rxn05243_c0)
   H+ [extracellular space] + L-Leucine [extracellular space] <=> H+ [cytosol] + L-Leucine [cytosol]

360. Branched chain amino acid:H+ symporter (Isoleucine) (rxn05244_c0)
   H+ [extracellular space] + L-Isoleucine [extracellular space] <=> H+ [cytosol] + L-Isoleucine [cytosol]

361. NADPH:oxidized-thioredoxin oxidoreductase (rxn05289_c0), EC 1.8.1.9, 1.6.4.5
   H+ + NADPH + trdox => NADP + trdrd  (cytosol)

362. HISt2 (rxn05299_c0)
   H+ [extracellular space] + L-Histidine [extracellular space] <=> H+ [cytosol] + L-Histidine [cytosol]

363. THRt2 (rxn05300_c0)
   H+ [extracellular space] + L-Threonine [extracellular space] <=> H+ [cytosol] + L-Threonine [cytosol]

364. L-threonine acetaldehyde-lyase (glycine-forming) (rxn00541_c0), EC 4.1.2.5
   L-Threonine => Acetaldehyde + Glycine  (cytosol)

365. L-threonine ammonia-lyase (2-oxobutanoate-forming) (rxn00737_c0), EC 4.3.1.19
   L-Threonine => NH3 + 2-Oxobutyrate  (cytosol)

366. TYRt6 (rxn05301_c0), EC 2.A.3.1.-
   H+ [extracellular space] + L-Tyrosine [extracellular space] <=> H+ [cytosol] + L-Tyrosine [cytosol]

367. SERt2 (rxn05307_c0), EC 2.A.42.-.-
   H+ [extracellular space] + L-Serine [extracellular space] <=> H+ [cytosol] + L-Serine [cytosol]

368. L-serine ammonia-lyase (rxn00165_c0), EC 4.3.1.17, 4.2.1.13
   L-Serine => Pyruvate + NH3  (cytosol)

369. diphosphate:L-serine O-phosphotransferase (rxn00421_c0), EC 2.7.1.80
   PPi + L-Serine => H+ + Phosphate + phosphoserine  (cytosol)

370. O-phospho-L-serine phosphohydrolase (rxn00420_c0), EC 3.1.3.3
   H2O + phosphoserine => Phosphate + L-Serine  (cytosol)

371. L-serine via sodium symport (periplasm) (rxn09247_c0)
   Na+ [extracellular space] + L-Serine [extracellular space] <=> L-Serine [cytosol] + Na+ [cytosol]

372. L-Serine hydro-lyase (adding homocysteine) (rxn03380_c0), EC 4.2.1.22, 4.2.1.21
   L-Serine + Selenohomocysteine <=> H2O + Selenocystathionine  (cytosol)

373. Selenocystathionine L-homocysteine-lyase (deaminating) (rxn03379_c0), EC 4.4.1.8, 4.4.1.13
   H2O + Selenocystathionine => Pyruvate + NH3 + Selenohomocysteine  (cytosol)

374. Pantothenate reversible transport via proton symport (rxn05308_c0)
   H+ [extracellular space] + PAN [extracellular space] <=> H+ [cytosol] + PAN [cytosol]

375. ATP:pantothenate 4'-phosphotransferase (rxn12510_c0), EC 2.7.1.33
   ATP + PAN => H+ + ADP + 4-phosphopantothenate  (cytosol)

376. Inorganic phosphate transporter (rxn05312_c0), EC 2.A.20.-.-
   Phosphate [extracellular space] + 2 H+ [extracellular space] <=> 2 H+ [cytosol] + Phosphate [cytosol]

377. L-asparagine transport in via proton symport (rxn05508_c0)
   H+ [extracellular space] + L-Asparagine [extracellular space] <=> H+ [cytosol] + L-Asparagine [cytosol]

378. L-Asparagine amidohydrolase (rxn00342_c0), EC 3.5.1.1, 3.5.1.38
   H2O + L-Asparagine => NH3 + L-Aspartate  (cytosol)

379. ATP:L-aspartate 4-phosphotransferase (rxn00337_c0), EC 2.7.2.4
   ATP + L-Aspartate <=> ADP + 4-Phospho-L-aspartate  (cytosol)

380. L-aspartate 1-carboxy-lyase (beta-alanine-forming) (rxn00346_c0), EC 4.1.1.15
   H+ + L-Aspartate => CO2 + beta-Alanine  (cytosol)

381. L-Aspartate ammonia-lyase (rxn00347_c0), EC 3.5.1.38, 4.3.1.1
   L-Aspartate => NH3 + Fumarate  (cytosol)

382. IMP:L-aspartate ligase (GDP-forming) (rxn00838_c0), EC 6.3.4.4
   L-Aspartate + GTP + IMP => 2 H+ + Phosphate + Adenylosuccinate + GDP  (cytosol)

383. chorismate transport in/out via proton symport (rxn05519_c0)
   H+ [extracellular space] + Chorismate [extracellular space] <=> H+ [cytosol] + Chorismate [cytosol]

384. chorismate pyruvate-lyase (4-hydroxybenzoate-forming) (rxn00966_c0), EC 4.1.3.40
   Chorismate => Pyruvate + 4-Hydroxybenzoate  (cytosol)

385. 4-Hydroxybenzoate transport via proton symport (rxn12549_c0)
   H+ [extracellular space] + 4-Hydroxybenzoate [extracellular space] <=> H+ [cytosol] + 4-Hydroxybenzoate [cytosol]

386. iron (III) dicitrate transport via ABC system (rxn05557_c0)
   H2O [cytosol] + ATP [cytosol] + fe3 [extracellular space] + 2 Citrate [extracellular space] => H+ [cytosol] + ADP [cytosol] + Phosphate [cytosol] + fe3 [cytosol] + 2 Citrate [cytosol]

387. manganese transport in via proton antiport (rxn05618_c0), EC 2.A.55.-.-
   2 H+ [cytosol] + Mn2+ [extracellular space] <=> Mn2+ [cytosol] + 2 H+ [extracellular space]

388. sulfate transport in via proton symport (rxn05651_c0), EC 2.A.53.-.-
   Sulfate [extracellular space] + 2 H+ [extracellular space] <=> 2 H+ [cytosol] + Sulfate [cytosol]

389. L-tryptophan transport in via proton symport (rxn05663_c0), EC 2.A.3.1.-
   H+ [extracellular space] + L-Tryptophan [extracellular space] <=> H+ [cytosol] + L-Tryptophan [cytosol]

390. L-tryptophan indole-lyase (deaminating; pyruvate-forming) (rxn00473_c0), EC 4.1.99.1
   H2O + L-Tryptophan => Pyruvate + NH3 + indol  (cytosol)

391. Indole transport via diffusion (extracellular to periplasm) (rxn08751_c0)
   indol [cytosol] <=> indol [extracellular space]

392. Phosphatidylglycerol cholinephosphohydrolase (rxn06079_c0), EC 3.1.4.3
   H2O + Phosphatidylglycerol => H+ + Glycerol-3-phosphate + 1,2-Diacyl-sn-glycerol  (cytosol)

393. Inositol phosphosphingolipids phospholipase C (rxn13015_c0)
   1,2-Diacyl-sn-glycerol + inositol-phosphoryl-D-ceramide <=> Ceramide + 1-Phosphatidyl-myo-inositol  (cytosol)

394. Aureobasidin A resistance protein (rxn12858_c0)
   Ceramide + 1-Phosphatidyl-myo-inositol <=> inositol-phosphoryl-D-ceramide  (cytosol)

395. Chloride/proton antiport (rxn08233_c0)
   H+ [cytosol] + 2 Cl- [extracellular space] <=> H+ [extracellular space] + 2 Cl- [cytosol]

396. ATP:(R)-glycerate 2-phosphotransferase (rxn08647_c0), EC 2.7.1.31
   ATP + Glycerate => H+ + ADP + 2-Phospho-D-glycerate  (cytosol)

397. Lysine transporter (rxn08854_c0)
   H+ [extracellular space] + L-Lysine [extracellular space] <=> H+ [cytosol] + L-Lysine [cytosol]

398. murein crosslinking transpeptidase 1B:(A2pm->A2pm) (periplasm) (rxn08888_c0)
   two linked disacharide pentapeptide murein units (uncrosslinked, middle of chain) <=> Ala-Ala + two disacharide linked murein units, pentapeptide corsslinked tripeptide (A2pm->A2pm) (middle of chain)  (cytosol)

399. murein L,D-carboxypeptidase (murein5px3p) (periplasm) (rxn08930_c0), EC 3.4.17.13
   H2O + two disacharide linked murein units, pentapeptide corsslinked tripeptide (A2pm->A2pm) (middle of chain) => Ala-Ala + two disacharide linked murein units, tripeptide crosslinked tripeptide (A2pm->A2pm) (middle of chain)  (cytosol)

400. murein L,D-endopeptidase (murein3px3p) (periplasm) (rxn08931_c0)
   H2O + two disacharide linked murein units, tripeptide crosslinked tripeptide (A2pm->A2pm) (middle of chain) <=> two linked disacharide tripeptide murein units (uncrosslinked, middle of chain)  (cytosol)

401. murein L,D-carboxypeptidase (murein4p3p) (periplasm) (rxn08929_c0), EC 3.4.17.13
   H2O + two linked disacharide tetrapeptide and tripeptide murein units (uncrosslinked, middle of chain) <=> D-Alanine + two linked disacharide tripeptide murein units (uncrosslinked, middle of chain)  (cytosol)

402. murein D,D-carboxypeptidase (murein5p5p) (periplasm) (rxn08892_c0), EC 3.4.16.4
   H2O + two linked disacharide pentapeptide murein units (uncrosslinked, middle of chain) <=> D-Alanine + two linked disacharide pentapeptide and tetrapeptide murein units (uncrosslinked, middle of chain)  (cytosol)

403. murein D,D-carboxypeptidase (murein5p4p) (periplasm) (rxn08893_c0), EC 3.4.16.4
   H2O + two linked disacharide pentapeptide and tetrapeptide murein units (uncrosslinked, middle of chain) <=> D-Alanine + two linked disacharide tetrapeptide murein units (uncrosslinked, middle of chain)  (cytosol)

404. murein L,D-carboxypeptidase (murein4p4p) (periplasm) (rxn08927_c0), EC 3.4.17.13
   H2O + two linked disacharide tetrapeptide murein units (uncrosslinked, middle of chain) <=> D-Alanine + two linked disacharide tetrapeptide and tripeptide murein units (uncrosslinked, middle of chain)  (cytosol)

405. Thiamine transporter (rxn09657_c0)
   H+ [extracellular space] + Thiamin [extracellular space] <=> H+ [cytosol] + Thiamin [cytosol]

406. ATP:thiamine phosphotransferase (rxn01538_c0), EC 2.7.1.89
   ATP + Thiamin => H+ + ADP + Thiamine phosphate  (cytosol)

407. ATP:thiamin-phosphate phosphotransferase (rxn00438_c0), EC 2.7.4.16
   H+ + ATP + Thiamine phosphate => TPP + ADP  (cytosol)

408. L-glutamine reversible transport via proton symport (rxn09678_c0)
   H+ [extracellular space] + L-Glutamine [extracellular space] <=> H+ [cytosol] + L-Glutamine [cytosol]

409. potassium sodium antiporter (rxn10820_c0)
   Na+ [extracellular space] + K+ [cytosol] <=> Na+ [cytosol] + K+ [extracellular space]

410. beta-D-Fructose 1,6-bisphosphate 1-phosphohydrolase (rxn15494_c0), EC 3.1.3.11
   H2O + 1,6-di-O-phosphonato-beta-D-fructofuranose => Phosphate + 6-O-phosphonato-beta-D-fructofuranose  (cytosol)

411. D-mannose-6-phosphate aldose-ketose-isomerase (rxn15270_c0), EC 5.3.1.8
   D-mannose-6-phosphate <=> 6-O-phosphonato-beta-D-fructofuranose  (cytosol)

412. ATP:nicotinamide-nucleotide adenylyltransferase (rxn00105_c0), EC 2.7.7.1
   ATP + Nicotinamide ribonucleotide <=> PPi + NAD  (cytosol)

413. Cytidine-5'-monophosphate phosphohydrolase (rxn00363_c0), EC 3.1.3.5
   H2O + CMP => Phosphate + Cytidine  (cytosol)

414. cytidine transport in via sodium symport (rxn10857_c0)
   Na+ [extracellular space] + Cytidine [extracellular space] <=> Na+ [cytosol] + Cytidine [cytosol]

415. Nicotinamide ribonucleotide phosphohydrolase (rxn01670_c0), EC 3.1.3.5
   H2O + Nicotinamide ribonucleotide => Phosphate + N-Ribosylnicotinamide  (cytosol)

416. N-Ribosylnicotinamide ribohydrolase (rxn00942_c0), EC 3.2.2.1
   H2O + N-Ribosylnicotinamide => H+ + Nicotinamide + D-Ribose  (cytosol)

417. N-ribosylnicotinamide ribohydrolase (rxn15165_c0), EC 3.2.2.1
   H2O + N-Ribosylnicotinamide => H+ + Nicotinamide + beta-D-Ribofuranose  (cytosol)

418. D-glucose transport in via proton symport (rxn05573_c0)
   H+ [extracellular space] + D-Glucose [extracellular space] => H+ [cytosol] + D-Glucose [cytosol]

419. D-glucose 1-epimerase (rxn01171_c0), EC 5.1.3.3
   D-Glucose <=> beta-D-Glucose  (cytosol)

420. D-Glucose-1-phosphate:riboflavin 5'-phosphotransferase (rxn15051_c0), EC 2.7.1.42
   Glucose-1-phosphate + Riboflavin <=> FMN + beta-D-Glucose  (cytosol)

421. ATP:FMN adenylyltransferase (rxn00122_c0), EC 2.7.7.2
   ATP + FMN <=> PPi + FAD  (cytosol)

422. AMP aminohydrolase (rxn00130_c0), EC 3.5.4.17, 3.5.4.6
   H+ + H2O + AMP => NH3 + IMP  (cytosol)

423. IMP 1,2-hydrolase (decyclizing) (rxn00832_c0), EC 2.1.2.3, 3.5.4.10
   H2O + IMP <=> FAICAR  (cytosol)

424. Inosine 5'-monophosphate phosphohydrolase (rxn00831_c0), EC 3.1.3.5
   H2O + IMP => Phosphate + Inosine  (cytosol)

425. Inosine ribohydrolase (rxn01299_c0), EC 3.2.2.1
   H2O + Inosine => D-Ribose + HYXN  (cytosol)

426. INSt2r (rxn05316_c0)
   H+ [extracellular space] + Inosine [extracellular space] <=> H+ [cytosol] + Inosine [cytosol]

427. ATP:D-ribose-5-phosphate diphosphotransferase (rxn00770_c0), EC 2.7.6.1
   ATP + ribose-5-phosphate => H+ + AMP + PRPP  (cytosol)

428. Prephenate:NAD+ oxidoreductase(decarboxylating) (rxn01268_c0), EC 1.3.1.12
   NAD + Prephenate => CO2 + NADH + p-hydroxyphenylpyruvate  (cytosol)

429. Fructose transport via PEP:Pyr PTS (f6p generating) (periplasm) (rxn08535_c0)
   Phosphoenolpyruvate [cytosol] + D-Fructose [extracellular space] => Pyruvate [cytosol] + D-fructose-6-phosphate [cytosol]

430. 3-isopropylmalate dehydratase (rxn12193_c0), EC 4.2.1.33
   2-Isopropylmalate <=> 3-Isopropylmalate  (cytosol)

431. ATP phosphohydrolase (polar-amino-acid-importing) (rxn10862_c0), EC 3.6.3.21
   H2O [cytosol] + ATP [cytosol] + Glycine [extracellular space] => H+ [cytosol] + ADP [cytosol] + Phosphate [cytosol] + Glycine [cytosol]

432. nonpolar-amino-acid-transporting ATPase (rxn05168_c0), EC 3.6.3.22
   H2O [cytosol] + ATP [cytosol] + L-Valine [extracellular space] => H+ [cytosol] + ADP [cytosol] + Phosphate [cytosol] + L-Valine [cytosol]

433. deoxyuridine transport in via proton symport (periplasm) (rxn08376_c0)
   H+ [extracellular space] + Deoxyuridine [extracellular space] <=> H+ [cytosol] + Deoxyuridine [cytosol]

434. ATP:deoxyuridine 5'-phosphotransferase (rxn01518_c0), EC 2.7.1.21
   ATP + Deoxyuridine => H+ + ADP + dUMP  (cytosol)

435. ATP:dUMP phosphotransferase (rxn01517_c0), EC 2.7.4.9
   H+ + ATP + dUMP <=> ADP + dUDP  (cytosol)

436. ATP:dUDP phosphotransferase (rxn01678_c0), EC 2.7.4.6
   ATP + dUDP <=> ADP + dUTP  (cytosol)

437. 2'-Deoxyuridine 5'-monophosphate phosphohydrolase (rxn01521_c0), EC 3.1.3.5
   H2O + dUMP => Phosphate + Deoxyuridine  (cytosol)

438. ADNt2r (rxn05318_c0)
   H+ [extracellular space] + Adenosine [extracellular space] <=> H+ [cytosol] + Adenosine [cytosol]

439. ATP:adenosine 5'-phosphotransferase (rxn00134_c0), EC 2.7.1.20
   ATP + Adenosine => H+ + ADP + AMP  (cytosol)

440. adenosine transport in via proton symport (periplasm) (rxn08068_c0)
   H+ [extracellular space] + Adenosine [extracellular space] <=> H+ [cytosol] + Adenosine [cytosol]

441. NAD transport, nuclear through pores (rxn13361_c0)
   NAD [extracellular space] <=> NAD [cytosol]

442. D-mannose transport via ABC system (rxn13849_c0)
   H2O [cytosol] + ATP [cytosol] + D-Mannose [extracellular space] => H+ [cytosol] + ADP [cytosol] + Phosphate [cytosol] + D-Mannose [cytosol]

443. L-alanine transport via ABC system (periplasm) (rxn08097_c0), EC 3.6.3.22
   H2O [cytosol] + ATP [cytosol] + L-Alanine [extracellular space] => H+ [cytosol] + ADP [cytosol] + Phosphate [cytosol] + L-Alanine [cytosol]

444. ATP:pyridoxal 5'-phosphotransferase (rxn01807_c0), EC 2.7.1.35
   ATP + PM => H+ + ADP + Pyridoxamine phosphate  (cytosol)

445. S-Adenosyl-L-methionine:precorrin-4 C20-methyltransferase (rxn02775_c0), EC 2.1.1.130
   S-Adenosyl-L-methionine + Precorrin 2 <=> H+ + S-Adenosyl-homocysteine + Precorrin 3A  (cytosol)

446. ATP phosphohydrolase (polar-amino-acid-importing) (rxn05152_c0), EC 3.6.3.21
   H2O [cytosol] + ATP [cytosol] + L-Aspartate [extracellular space] => H+ [cytosol] + ADP [cytosol] + Phosphate [cytosol] + L-Aspartate [cytosol]

447. 2,3-dihydroxy-3-methylvalerate dehydrogenase (isomerizing) (rxn19029_c0), EC 1.1.1.86, 1.1.1.89
   NADP + 2,3-Dihydroxy-3-methylvalerate <=> H+ + NADPH + 2-Aceto-2-hydroxybutanoate  (cytosol)

448. NAD transport through pores (rxn24116_c0)
   NAD [extracellular space] <=> NAD [cytosol]

449. TRANS-RXNAVI-26716.ce (rxn29736_c0)
   GTP [cytosol] + H+ [extracellular space] => H+ [cytosol] + GTP [extracellular space]

450. D-ribulose 5-phosphate formate-lyase (L-3,4-dihydroxybutan-2-one 4-phosphate-forming) (rxn05040_c0), EC 4.1.99.12
   D-Ribulose5-phosphate => H+ + Formate + 3-4-dihydroxy-2-butanone4-phosphate  (cytosol)

451. 5-amino-6-(D-ribitylamino)uracil butanedionetransferase (rxn03080_c0), EC 2.5.1.78
   4--1-D-Ribitylamino-5-aminouracil + 3-4-dihydroxy-2-butanone4-phosphate <=> H+ + 2 H2O + Phosphate + 6-7-Dimethyl-8--1-D-ribityllumazine  (cytosol)

452. 6,7-Dimethyl-8-(1-D-ribityl)lumazine:6,7-dimethyl-8-(1-D-ribityl)lumazine 2,3-butanediyltransferase (rxn00048_c0), EC 2.5.1.9
   H+ + 2 6-7-Dimethyl-8--1-D-ribityllumazine => Riboflavin + 4--1-D-Ribitylamino-5-aminouracil  (cytosol)

453. Riboflavin permease (rxn05224_c0)
   Riboflavin [extracellular space] <=> Riboflavin [cytosol]

454. Riboflavin reversible mitochondrial transport (rxn09715_c0)
   Riboflavin [cytosol] <=> Riboflavin [extracellular space]

455. ATP phosphohydrolase (polar-amino-acid-importing) (rxn05146_c0), EC 3.6.3.21
   H2O [cytosol] + ATP [cytosol] + L-Glutamate [extracellular space] => H+ [cytosol] + ADP [cytosol] + Phosphate [cytosol] + L-Glutamate [cytosol]

456. diphosphate phosphohydrolase (rxn00001_c0), EC 3.6.1.1
   H2O + PPi => H+ + 2 Phosphate  (cytosol)

457. phosphate Na+ symporter (rxn05210_c0)
   Phosphate [extracellular space] + 2 Na+ [extracellular space] <=> Phosphate [cytosol] + 2 Na+ [cytosol]

458. L-arabinose transport via ABC system (rxn10822_c0)
   H2O [cytosol] + ATP [cytosol] + D-Arabinose [extracellular space] => H+ [cytosol] + ADP [cytosol] + Phosphate [cytosol] + D-Arabinose [cytosol]

459. rxn11992 (rxn11992_c0), EC 1.14.14.1
   O2 + Codeine + Reduced flavoprotein => H2O + Formaldehyde + Morphine + Oxidized flavoprotein  (cytosol)

460. formaldehyde transport via diffusion (extracellular to periplasm) (rxn08461_c0)
   Formaldehyde [cytosol] <=> Formaldehyde [extracellular space]

461. D-arabino-hex-3-ulose-6-phosphate formaldehyde-lyase (D-ribulose-5-phosphate-forming) (rxn03643_c0), EC 4.1.2.43
   D-Ribulose5-phosphate + Formaldehyde <=> D-arabino-6-Phospho-hex-3-ulose  (cytosol)

462. rxn12032 (rxn12032_c0), EC 1.14.14.1
   O2 + Morphine + Reduced flavoprotein => H2O + Formaldehyde + Oxidized flavoprotein + Normorphine  (cytosol)

463. Parathion,reduced-flavoprotein:oxygen oxidoreductase (rxn13961_c0), EC 1.14.14.1
   O2 + DNTP + Reduced flavoprotein => H2O + Paraoxon + Oxidized flavoprotein + S  (cytosol)

464. dTDPglucose 4,6-hydro-lyase (rxn01997_c0), EC 4.2.1.46
   dTDPglucose => H2O + dTDP-4-oxo-6-deoxy-D-glucose  (cytosol)

465. D-glucosamine transport via PEP:Pyr PTS (rxn05569_c0)
   Phosphoenolpyruvate [cytosol] + GLUM [extracellular space] => Pyruvate [cytosol] + D-Glucosamine phosphate [cytosol]

466. monosaccharide-transporting ATPase (rxn05549_c0), EC 3.6.3.17
   H2O [cytosol] + ATP [cytosol] + Thyminose [extracellular space] => H+ [cytosol] + ADP [cytosol] + Phosphate [cytosol] + Thyminose [cytosol]

467. Deoxyribokinase (rxn01987_c0), EC 2.7.1.15
   ATP + Thyminose => H+ + ADP + deoxyribose-5-phosphate  (cytosol)

468. D-Mannose 6-phosphate 1,6-phosphomutase (rxn32754_c0), EC 5.4.2.8, 2.7.5.7
   D-Mannose1-phosphate <=> D-mannose-6-phosphate  (cytosol)

469. spermidine transport via ABC system (rxn05175_c0), EC 3.6.3.31
   H2O [cytosol] + ATP [cytosol] + Spermidine [extracellular space] => H+ [cytosol] + ADP [cytosol] + Phosphate [cytosol] + Spermidine [cytosol]

470. D-fructose transport via PEP:Pyr PTS (rxn05560_c0)
   Phosphoenolpyruvate [cytosol] + D-Fructose [extracellular space] => Pyruvate [cytosol] + D-fructose-1-phosphate [cytosol]

471. coupling factors (F0, F1 and CF1) (rxn27727_c0), EC 3.6.3.14, 7.1.2.2
   ADP [cytosol] + Phosphate [cytosol] + 4 H+ [extracellular space] => 3 H+ [cytosol] + H2O [cytosol] + ATP [cytosol]

472. Na+/Proline-L symporter (rxn05221_c0)
   Na+ [extracellular space] + L-Proline [extracellular space] <=> L-Proline [cytosol] + Na+ [cytosol]

473. L-proline transport in via proton symport (rxn05638_c0)
   H+ [extracellular space] + L-Proline [extracellular space] <=> H+ [cytosol] + L-Proline [cytosol]

474. Myo-inositol transporter 1 (rxn05593_c0)
   H+ [extracellular space] + L-Inositol [extracellular space] <=> H+ [cytosol] + L-Inositol [cytosol]

475. CoA transporter (mitochondrial), irreversible (rxn13243_c0)
   CoA [cytosol] <=> CoA [extracellular space]

476. NAD transport through pores (rxn30216_c0)
   NAD [cytosol] <=> NAD [extracellular space]

477. zinc transport via ABC system (rxn05150_c0), EC 3.A.1.15.-, 7.2.2.s
   H2O [cytosol] + ATP [cytosol] + Zn2+ [extracellular space] => H+ [cytosol] + ADP [cytosol] + Phosphate [cytosol] + Zn2+ [cytosol]
   Genes: mca_mca_bin_63425_contig_34758_179_1981 or mca_mca_bin_63425_contig_80060_1277_3430

478. Zn2+-exporting ATPase (rxn09388_c0), EC 3.6.3.5, 7.2.2.j
   H2O [cytosol] + ATP [cytosol] + Zn2+ [cytosol] => H+ [cytosol] + ADP [cytosol] + Phosphate [cytosol] + Zn2+ [extracellular space]
   Genes: mca_mca_bin_63425_contig_34758_179_1981 or mca_mca_bin_63425_contig_80060_1277_3430

479. zinc (Zn+2) transport out via proton antiport (periplasm) (rxn09389_c0)
   Zn2+ [cytosol] + 2 H+ [extracellular space] <=> 2 H+ [cytosol] + Zn2+ [extracellular space]

480. Cobalt-ABC transport (rxn05166_c0)
   H2O [cytosol] + ATP [cytosol] + Co2+ [extracellular space] => H+ [cytosol] + ADP [cytosol] + Phosphate [cytosol] + Co2+ [cytosol]
   Genes: mca_mca_bin_63425_contig_34758_179_1981 or mca_mca_bin_63425_contig_39363_3433_2642

481. Cobalt (Co+2) ABC transporter (periplasm) (rxn08239_c0)
   H2O [cytosol] + ATP [cytosol] + Co2+ [cytosol] => H+ [cytosol] + ADP [cytosol] + Phosphate [cytosol] + Co2+ [extracellular space]
   Genes: mca_mca_bin_63425_contig_34758_179_1981 or mca_mca_bin_63425_contig_39363_3433_2642

482. cobalt (Co+2) transport out via proton antiport (periplasm) (rxn08240_c0)
   Co2+ [cytosol] + 2 H+ [extracellular space] <=> 2 H+ [cytosol] + Co2+ [extracellular space]
   Genes: mca_mca_bin_63425_contig_89317_1261_536

483. nickel transport via ABC system (rxn05174_c0), EC 3.6.3.24, 7.2.2.i
   H2O [cytosol] + ATP [cytosol] + Ni2+ [extracellular space] => H+ [cytosol] + ADP [cytosol] + Phosphate [cytosol] + Ni2+ [cytosol]
   Genes: mca_mca_bin_63425_contig_34758_179_1981

484. Nickle (Ni+2) ABC transporter (periplasm) (rxn08989_c0)
   H2O [cytosol] + ATP [cytosol] + Ni2+ [cytosol] => H+ [cytosol] + ADP [cytosol] + Phosphate [cytosol] + Ni2+ [extracellular space]
   Genes: mca_mca_bin_63425_contig_34758_179_1981

485. nickle (Ni+2) transport out via proton antiport (periplasm) (rxn08990_c0)
   Ni2+ [cytosol] + 2 H+ [extracellular space] <=> 2 H+ [cytosol] + Ni2+ [extracellular space]
   Genes: mca_mca_bin_63425_contig_89317_1261_536

486. calcium efflux  via ABC system (rxn05513_c0), EC 3.6.3.-, 3.6.3.8, 7.2.2.h
   H2O [cytosol] + ATP [cytosol] + Ca2+ [cytosol] => H+ [cytosol] + ADP [cytosol] + Phosphate [cytosol] + Ca2+ [extracellular space]
   Genes: mca_mca_bin_63425_contig_34758_179_1981 or mca_mca_bin_63425_contig_58093_453_3152

487. calcium transport via ABC system (rxn10447_c0), EC 3.6.3.-
   H2O [cytosol] + ATP [cytosol] + Ca2+ [extracellular space] => H+ [cytosol] + ADP [cytosol] + Phosphate [cytosol] + Ca2+ [cytosol]
   Genes: mca_mca_bin_63425_contig_34758_179_1981 or mca_mca_bin_63425_contig_58093_453_3152

488. calcium transport in/out via proton antiporter (rxn05514_c0), EC 2.A.19.-.-
   Ca2+ [cytosol] + 2 H+ [extracellular space] <=> 2 H+ [cytosol] + Ca2+ [extracellular space]

489. nitrite transport in via proton symport, reversible (rxn05625_c0)
   H+ [extracellular space] + Nitrite [extracellular space] <=> H+ [cytosol] + Nitrite [cytosol]
   Genes: mca_mca_bin_63425_contig_44147_3363_4034

490. nitrite transport out via proton antiport (rxn05626_c0)
   H+ [extracellular space] + Nitrite [cytosol] => H+ [cytosol] + Nitrite [extracellular space]
   Genes: mca_mca_bin_63425_contig_44147_3363_4034

491. cadmium (Cd+2) transport out via proton antiport (periplasm) (rxn08196_c0)
   Cd2+ [cytosol] + H+ [extracellular space] <=> H+ [cytosol] + Cd2+ [extracellular space]
   Genes: mca_mca_bin_63425_contig_89317_1261_536

492. cadmium transport in via ABC system (rxn10453_c0)
   H2O [cytosol] + ATP [cytosol] + Cd2+ [extracellular space] => H+ [cytosol] + ADP [cytosol] + Phosphate [cytosol] + Cd2+ [cytosol]
   Genes: mca_mca_bin_63425_contig_34758_179_1981 or mca_mca_bin_63425_contig_58093_420_3149 or mca_mca_bin_63425_contig_80060_1052_3418

493. copper transport out via proton antiport (rxn08275_c0)
   Cu2+ [cytosol] + H+ [extracellular space] <=> H+ [cytosol] + Cu2+ [extracellular space]
   Genes: mca_mca_bin_63425_contig_89317_1261_536

494. Copper transport via ABC system (rxn10481_c0)
   H2O [cytosol] + ATP [cytosol] + Cu2+ [extracellular space] => H+ [cytosol] + ADP [cytosol] + Phosphate [cytosol] + Cu2+ [cytosol]
   Genes: mca_mca_bin_63425_contig_34758_179_1981 or mca_mca_bin_63425_contig_80060_1037_3433

495. L-Arginine iminohydrolase (rxn00395_c0), EC 3.5.3.6
   H2O + L-Arginine => NH3 + Citrulline  (cytosol)

496. L-ornithine carboxy-lyase (putrescine-forming) (rxn00470_c0), EC 4.1.1.17
   H+ + Ornithine => CO2 + Putrescine  (cytosol)

497. carboxyspermidine:NADP+ oxidoreductase (rxn15947_c0), EC 1.5.1.-, 1.5.1.43
   H+ + NADPH + Putrescine + L-Aspartate4-semialdehyde <=> H2O + NADP + (2S)-2-amino-5-[(3-aminopropyl)amino]pentanoate  (cytosol)

498. carboxyspermidine carboxy-lyase (spermidine-forming) (rxn15949_c0), EC 4.1.1.-, 4.1.1.96
   H+ + (2S)-2-amino-5-[(3-aminopropyl)amino]pentanoate => CO2 + Spermidine  (cytosol)

499. putrescine transport in via proton antiport, irreversible (rxn13392_c0)
   Putrescine [cytosol] + H+ [extracellular space] => H+ [cytosol] + Putrescine [extracellular space]

500. L-ornithine ammonia-lyase (cyclizing; L-proline-forming) (rxn00471_c0), EC 4.3.1.12
   Ornithine => NH3 + L-Proline  (cytosol)

501. ornithine racemase (rxn00472_c0), EC 5.1.1.10, 5.1.1.12, 5.1.1.9
   Ornithine <=> D-Ornithine  (cytosol)

502. D-Ornithine 4,5-aminomutase (rxn01780_c0), EC 5.4.3.5
   D-Ornithine <=> 2,4-Diaminopentanoate  (cytosol)

503. ATP:deoxyadenosine 5'-phosphotransferase (rxn01508_c0), EC 2.7.1.76
   ATP + Deoxyadenosine => H+ + ADP + dAMP  (cytosol)

504. 2'-Deoxyadenosine 5'-monophosphate phosphohydrolase (rxn01507_c0), EC 3.1.3.5
   H2O + dAMP => Phosphate + Deoxyadenosine  (cytosol)

505. Arginine symporter (rxn05303_c0)
   H+ [extracellular space] + L-Arginine [extracellular space] <=> H+ [cytosol] + L-Arginine [cytosol]

506. arginine/ornithine antiporter (periplasm) (rxn08153_c0)
   Ornithine [cytosol] + L-Arginine [extracellular space] <=> L-Arginine [cytosol] + Ornithine [extracellular space]

507. Arginine symporter (rxn09783_c0)
   H+ [cytosol] + L-Arginine [cytosol] <=> H+ [extracellular space] + L-Arginine [extracellular space]

508. L-Arginine amidinohydrolase (rxn00394_c0), EC 3.5.3.1
   H2O + L-Arginine => Urea + Ornithine  (cytosol)